Lactobacillus reuteri strain KLR1002 (Tjmoutinho/Lactobacillus): Starch and sucrose metabolism
Organism: Limosilactobacillus reuteri
6 reactions and 5 genes.
The model file names no subsystems; reactions are grouped by the subsystem or pathway that their identifiers have in BiGG, VMH, KEGG or MetaCyc, so a group may be only a fragment of its pathway.

1. alpha,alpha-Trehalose:orthophosphate beta-D-glucosyltransferase, EC 2.4.1.64
   Phosphate + TRHL <=> D-Glucose + beta-D-Glucose 1-phosphate  (cytosol)
   Genes: 1598_._294_._peg_._1545

2. Maltose:phosphate 1-beta-D-glucosyltransferase, EC 2.4.1.8
   Phosphate + Maltose <=> D-Glucose + beta-D-Glucose 1-phosphate  (cytosol)
   Genes: 1598_._294_._peg_._1545

3. Maltodextrin glucosidase (maltotriose), EC 2.4.1.8, 3.2.1.20
   H2O + Amylotriose <=> D-Glucose + Maltose  (cytosol)
   Genes: 1598_._294_._peg_._1646

4. maltose glucohydrolase, EC 3.2.1.20
   H2O + Maltose => 2 D-Glucose  (cytosol)
   Genes: 1598_._294_._peg_._1646 or 1598_._294_._peg_._2495

5. beta-D-Glucose 1-phosphate 1,6-phosphomutase, EC 5.4.2.6
   beta-D-Glucose 1-phosphate <=> beta-D-Glucose 6-phosphate  (cytosol)
   Genes: 1598_._294_._peg_._1546 or 1598_._294_._peg_._1546

6. sucrose:phosphate alpha-D-glucosyltransferase, EC 2.4.1.7
   Phosphate + Sucrose <=> D-Fructose + Glucose-1-phosphate  (cytosol)
   Genes: 1598_._294_._peg_._2308